Gut microbiome atlas model msp_1570: Pentose phosphate pathway
Organism: Porphyromonas asaccharolytica (metagenomic species pangenome msp_1570)
11 reactions.
The model file names no subsystems; reactions are grouped by the subsystem or pathway that their identifiers have in BiGG, VMH, KEGG or MetaCyc, so a group may be only a fragment of its pathway.

- ATP + D-Ribose => ADP + ribose-5-phosphate in the cytosol. ATP:D-ribose 5-phosphotransferase (EC 2.7.1.15), no gene assigned.
- ATP + ribose-5-phosphate => AMP + PRPP in the cytosol. ATP:D-ribose-5-phosphate pyrophosphotransferase (EC 2.7.6.1), no gene assigned.
- ribose-5-phosphate <=> D-Ribulose5-phosphate in the cytosol. D-Ribose-5-phosphate ketol-isomerase (EC 5.3.1.6), no gene assigned.
- D-Ribulose5-phosphate <=> D-Xylulose5-phosphate in the cytosol. D-Ribulose-5-phosphate 3-epimerase (EC 5.1.3.1), no gene assigned.
- Ribose 1-phosphate <=> ribose-5-phosphate in the cytosol. D-Ribose 1,5-phosphomutase (EC 5.4.2.2, 5.4.2.7), no gene assigned.
- deoxyribose-5-phosphate <=> Acetaldehyde + Glyceraldehyde3-phosphate in the cytosol. 2-Deoxy-D-ribose-5-phosphate acetaldehyde-lyase (EC 4.1.2.4), no gene assigned.
- Glyceraldehyde3-phosphate + Sedoheptulose7-phosphate => ribose-5-phosphate + D-Xylulose5-phosphate in the cytosol. Sedoheptulose-7-phosphate:D-glyceraldehyde-3-phosphate (EC 2.2.1.1), no gene assigned.
- 2-Keto-3-deoxy-6-phosphogluconate <=> Pyruvate + Glyceraldehyde3-phosphate in the cytosol. 2-dehydro-3-deoxy-D-gluconate-6-phosphate (EC 4.1.2.14), no gene assigned.
- NAD + beta-D-Glucose <=> NADH + H+ + Gluconolactone in the cytosol. beta-D-Glucose:NAD+ 1-oxoreductase (EC 1.1.1.47), no gene assigned.
- NADP + beta-D-Glucose <=> NADPH + H+ + Gluconolactone in the cytosol. beta-D-Glucose:NADP+ 1-oxoreductase (EC 1.1.1.47), no gene assigned.
- H2O + 6-phospho-D-glucono-1-5-lactone => H+ + 6-Phospho-D-gluconate in the cytosol. 6-Phospho-D-glucono-1,5-lactone lactonohydrolase (EC 3.1.1.31), no gene assigned.